Chlorocyclohexane and chlorobenzene degradation - Rhodococcus sp. M8
KEGG pathway rhmm00361
Organism: Rhodococcus sp. M8 (Prokaryotes > Bacteria > Actinomycetota > Rhodococcus)
The steps and any description are KEGG's general ones. This genome's genes are matched to them by orthology.
Only part of this genome's gene assignments is listed here.
Class: Metabolism > Xenobiotics biodegradation and metabolism

Reactions:
  2-Chloromaleylacetate => 2-Maleylacetate. 2-Chloromaleylacetate + NADH <=> 2-Maleylacetate + NAD+ + Cl- (R05355, EC 1.3.1.32). Catalysed by maleylacetate reductase: ISO16_23435, ISO16_24620.
  2,5-Dichloro-carboxymethylenebut-2-en-4-olide => 2,5-Dichloro-4-oxohex-2-enedioate. 2,5-Dichloro-carboxymethylenebut-2-en-4-olide + H2O <=> 2,5-Dichloro-4-oxohex-2-enedioate (R06835, EC 3.1.1.45). Catalysed by carboxymethylenebutenolidase: ISO16_00225, ISO16_00410.
  2,5-Dichloro-4-oxohex-2-enedioate => 2-Chloro-3-oxoadipate. 2,5-Dichloro-4-oxohex-2-enedioate + 2 NADH + 2 H+ <=> 2-Chloro-3-oxoadipate + Hydrochloric acid + 2 NAD+ (R06848, EC 1.3.1.32). Catalysed by maleylacetate reductase: ISO16_23435, ISO16_24620.
  cis-2-Chloro-4-carboxymethylenebut-2-en-1,4-olide => 2-Chloromaleylacetate. cis-2-Chloro-4-carboxymethylenebut-2-en-1,4-olide + H2O <=> 2-Chloromaleylacetate (R05511, EC 3.1.1.45). Catalysed by carboxymethylenebutenolidase: ISO16_00225, ISO16_00410.
  trans-4-Carboxymethylenebut-2-en-4-olide => 2-Maleylacetate. trans-4-Carboxymethylenebut-2-en-4-olide + H2O <=> 2-Maleylacetate (R06838, EC 3.1.1.45). Catalysed by carboxymethylenebutenolidase: ISO16_00225, ISO16_00410.
  4-Chlorocatechol => 3-Chloro-cis,cis-muconate. 4-Chlorocatechol + Oxygen <=> 3-Chloro-cis,cis-muconate (R04258, EC 1.13.11.1). Catalysed by catechol 1,2-dioxygenase: catA (ISO16_09920), catA (ISO16_14820).
  cis-4-Carboxymethylenebut-2-en-4-olide => 2-Maleylacetate. cis-4-Carboxymethylenebut-2-en-4-olide + H2O <=> 2-Maleylacetate (R03893, EC 3.1.1.45). Catalysed by carboxymethylenebutenolidase: ISO16_00225, ISO16_00410.
  Protoanemonin => cis-Acetylacrylate. Protoanemonin + H2O <=> cis-Acetylacrylate (R05510, EC 3.1.1.45). Catalysed by carboxymethylenebutenolidase: ISO16_00225, ISO16_00410.
  Tetrachlorocatechol => Tetrachloro-cis,cis-muconate. Tetrachlorocatechol + Oxygen <=> Tetrachloro-cis,cis-muconate (R09134, EC 1.13.11.1). Catalysed by catechol 1,2-dioxygenase: catA.
  2,3,5-Trichlorodienelactone => 2,3,5-Trichloromaleylacetate. 2,3,5-Trichlorodienelactone + H2O <=> 2,3,5-Trichloromaleylacetate (R09136, EC 3.1.1.45). Catalysed by carboxymethylenebutenolidase: ISO16_00225, ISO16_00410.
  2,3,5-Trichloromaleylacetate => 2,4-Dichloro-3-oxoadipate. 2,3,5-Trichloromaleylacetate + 2 NADH + 2 H+ <=> 2,4-Dichloro-3-oxoadipate + 2 NAD+ + Hydrochloric acid (R09137, EC 1.3.1.32). Catalysed by maleylacetate reductase: ISO16_23435, ISO16_24620.
  2,3,5-Trichloromaleylacetate => 2,4-Dichloro-3-oxoadipate. 2,3,5-Trichloromaleylacetate + 2 NADPH + 2 H+ <=> 2,4-Dichloro-3-oxoadipate + 2 NADP+ + Hydrochloric acid (R09138, EC 1.3.1.32). Catalysed by maleylacetate reductase: ISO16_23435, ISO16_24620.
